Cysteine and methionine metabolism in an organism or community that the file does not name
Subsystem of newOryzae (nachonase/corOryzae), a genome-scale metabolic model of an organism or community that the file does not name. It holds 23 reactions and 39 genes.

1. acetyl-CoA:L-serine O-acetyltransferase, EC 2.3.1.30
   acetyl-coa + l-serine -> CoA + o-acetyl-l-serine  (cytosol)
   Genes: OAory_01016310 or OAory_01070430
   Note: Included by getModelFromHomology

2. O3-acetyl-L-serine:hydrogen-sulfide, EC 2.5.1.47, 2.5.1.65
   h2s + o-acetyl-l-serine -> acetate + l-cysteine  (cytosol)
   Genes: OAory_01008590 or OAory_01081590 or OAory_01084220 or OAory_01090170
   Note: Included by getModelFromHomology

3. sulfhydryl oxidase (Sox), EC 1.8.3.3
   2 l-cysteine + o2 -> h2o2 + l-cystine  (cytosol)
   Genes: OAory_01082190 or OAory_01099940
   Note: Included by getModelFromHomology

4. O-succinyl-L-homoserine succinate-lyase (adding cysteine), EC 2.5.1.48
   l-cysteine + o-succinyl-l-homoserine -> l-cystathionine + succinate  (cytosol)
   Genes: OAory_01057210 or OAory_01070950 or OAory_01101860
   Note: Included by getModelFromHomology

5. L-cystathionine L-homocysteine-lyase (deaminating; pyruvate-forming), EC 4.4.1.8
   h2o + l-cystathionine -> l-homocysteine + nh3 + pyruvate  (cytosol)
   Genes: OAory_01023970 or OAory_01057210 or OAory_01070950 or OAory_01080250 or OAory_01090030 or OAory_01102900
   Note: Included by getModelFromHomology

6. 5-methyltetrahydropteroyltri-L-glutamate:L-homocysteine S-methyltransferase, EC 2.1.1.14
   5-methyltetrahydropteroyltri-l-glutamate + l-homocysteine -> l-methionine + tetrahydropteroyltri-l-glutamate  (cytosol)
   Genes: OAory_01029590 or OAory_01060000
   Note: Included by getModelFromHomology

7. ATP:L-methionine S-adenosyltransferase, EC 2.5.1.6
   atp + h2o + l-methionine -> diphosphate + phosphate + s-adenosyl-l-methionine  (cytosol)
   Genes: (OAory_01084120 and OAory_01016840) or OAory_01104320
   Note: Included by getModelFromHomology

8. S-adenosyl-L-methionine:DNA (cytosine-5-)-methyltransferase, EC 2.1.1.37
   s-adenosyl-l-methionine + dna cytosine -> s-adenosyl-l-homocysteine + dna 5-methylcytosine  (cytosol)
   Note: additional rxns from iNR1329 model

9. S-adenosyl-L-homocysteine hydrolase, EC 3.3.1.1
   h2o + s-adenosyl-l-homocysteine -> adenosine + l-homocysteine  (cytosol)
   Genes: OAory_01103860
   Note: Included by getModelFromHomology

10. 5-methyltetrahydrofolate:L-homocysteine S-methyltransferase, EC 2.1.1.13
   5-methyltetrahydrofolate + l-homocysteine -> l-methionine + tetrahydrofolate  (cytosol)
   Genes: OAory_01029590 or OAory_01060000
   Note: Included by getModelFromHomology

11. S-adenosyl-L-methionine:L-homocysteine S-methyltransferase, EC 2.1.1.10
   l-homocysteine + s-adenosyl-l-methionine -> l-methionine + s-adenosyl-l-homocysteine  (cytosol)
   Genes: OAory_01039030
   Note: additional rxns from iNR1329 model

12. L-cystathionine cysteine-lyase (deaminating; 2-oxobutanoate-forming), EC 4.4.1.1
   h2o + l-cystathionine -> 2-oxobutanoate + l-cysteine + nh3  (cytosol)
   Genes: OAory_01023970 or OAory_01044490 or OAory_01080250 or OAory_01090030 or OAory_01102900
   Note: Included by getModelFromHomology

13. O-acetyl-L-homoserine succinate-lyase (adding cysteine), EC 2.5.1.48
   l-cysteine + o-acetyl-l-homoserine -> acetate + l-cystathionine  (cytosol)
   Genes: OAory_01101860
   Note: Included by getModelFromHomology

14. L-cysteine:oxygen oxidoreductase, EC 1.13.11.20
   l-cysteine + o2 -> 3-sulfino-l-alanine  (cytosol)
   Genes: OAory_01087220 or OAory_01096340
   Note: Included by getModelFromHomology

15. O3-acetyl-L-serine:hydrogen-sulfide, EC 2.5.1.47
   h2s + o-acetyl-l-serine -> acetate + l-cysteine  (mitochondria)
   Genes: OAory_01008590 or OAory_01084220 or OAory_01094960
   Note: Included by getModelFromHomology

16. acetyl-CoA:L-homoserine O-acetyltransferase, EC 2.3.1.31
   acetyl-coa + l-homoserine <-> CoA + o-acetyl-l-homoserine  (cytosol)
   Genes: OAory_01004000 or OAory_01016310 or OAory_01070430
   Note: Included by getModelFromHomology

17. O-acetyl-L-homoserine:hydrogen sulfide S-(3-amino-3-carboxypropyl)transferase, EC 2.5.1.49
   h2s + o-acetyl-l-homoserine -> acetate + l-homocysteine  (cytosol)
   Genes: OAory_01081590
   Note: Included by getModelFromHomology

18. O-succinyl-L-homoserine succinate-lyase (deaminating; 2-oxobutanoate-forming), EC 2.5.1.48
   h2o + o-succinyl-l-homoserine -> 2-oxobutanoate + nh3 + succinate  (cytosol)
   Genes: OAory_01101860
   Note: Included by getModelFromHomology

19. O-succinyl-L-homoserine succinate-lyase (adding hydrogen sulfide), EC 2.5.1.48, 2.5.1.-
   h2s + o-succinyl-l-homoserine -> l-homocysteine + succinate  (cytosol)
   Genes: OAory_01101860
   Note: Included by getModelFromHomology

20. S-methyl-5-thio-D-ribulose-1-phosphate hydro-lyase, EC 4.2.1.109
   s-methyl-5-thio-d-ribose 1-phosphate -> 5-(methylsulfanyl)-2,3-dioxopentyl phosphate + h2o  (cytosol)
   Genes: OAory_01051060
   Note: Included by getModelFromHomology

21. aromatic-amino-acid transaminase, EC 2.6.1.57
   4-methylthio-2-oxobutanoate + l-glutamate -> 2-oxoglutarate + l-methionine  (cytosol)
   Genes: OAory_01025610 or OAory_01036000 or OAory_01057510 or OAory_01098360
   Note: Included by getModelFromHomology

22. aldehyde dehydrogenase (NAD+), EC 1.2.1.3
   h2o + nad(+) + propanal <-> nadh + propionate  (cytosol)
   Genes: OAory_01017030 or OAory_01026520 or OAory_01028360 or OAory_01028820 or OAory_01032080 or OAory_01050170
   Note: Included by getModelFromHomology

23. 5-Methylthio-5-deoxy-D-ribose-1-phosphate ketol-isomerase, EC 5.3.1.23
   s-methyl-5-thio-d-ribose 1-phosphate -> s-methyl-5-thio-d-ribulose 1-phosphate  (cytosol)
   Genes: OAory_01066300
   Note: Included by getModelFromHomology

Genes: OAory_01082190, OAory_01099940, OAory_01084120, OAory_01016840, OAory_01104320, OAory_01016310, OAory_01070430, OAory_01008590, OAory_01084220, OAory_01094960, OAory_01081590, OAory_01090170, OAory_01023970, OAory_01057210, OAory_01070950, OAory_01080250, OAory_01090030, OAory_01102900, OAory_01029590, OAory_01060000, OAory_01103860, OAory_01004000, OAory_01101860, OAory_01044490, OAory_01051060, OAory_01025610, OAory_01036000, OAory_01057510, OAory_01098360, OAory_01017030, OAory_01026520, OAory_01028360, OAory_01028820, OAory_01032080, OAory_01050170, OAory_01087220, OAory_01096340, OAory_01066300, OAory_01039030